Vitamin B6 metabolism in Acinetobacter haemolyticus NIPH 261
Subsystem of AGORA2 Acinetobacter haemolyticus NIPH 261, a genome-scale metabolic model of Acinetobacter haemolyticus NIPH 261, version 2.01. It holds 14 reactions and 13 genes.

- D-Erythrose 4-phosphate + H2O + NAD+ <=> 4-Phospho-D-erythronate + 2 H+ + NADH in the cytosol. Erythrose 4-phosphate dehydrogenase (EC 1.2.1.72), encoded by 1217986.3.2433.peg. MetaNetX MNXR1822.
- 4-Phospho-D-erythronate + NAD+ <=> H+ + NADH + 2-Oxo-3-hydroxy-4-phosphobutanoate in the cytosol. Erythronate 4-phosphate (4per) dehydrogenase (EC 1.1.1.290), encoded by 1217986.3.2622_3.peg or 1217986.3.461_4.peg. MetaNetX MNXR4160.
- L-glutamate + 2-Oxo-3-hydroxy-4-phosphobutanoate <=> 2-Oxoglutarate + O-Phospho-4-hydroxy-L-threonine in the cytosol. O-Phospho-4-hydroxy-L-threonine:2-oxoglutarate aminotransferase (EC 2.6.1.52), encoded by 1217986.3.1233.peg. MetaNetX MNXR32039.
- H2O + O-Phospho-4-hydroxy-L-threonine => 4-Hydroxy-L-threonine + phosphate in the cytosol. 4-Hydroxy-L-threonine synthase (EC 4.2.3.1), encoded by g.31235.CDS.415. MetaNetX MNXR239.
- 1-deoxy-D-xylulose 5-phosphate + NAD+ + O-Phospho-4-hydroxy-L-threonine => CO2 + 2 H2O + H+ + NADH + Pyridoxine 5-phosphate + phosphate in the cytosol. Pyridoxine 5-phosphate synthase (EC 2.6.99.2), encoded by 1217986.3.peg.1312.
- O2 + Pyridoxine 5-phosphate => Hydrogen peroxide + Pyridoxal 5-phosphate in the cytosol. Pyridoxine 5-Phosphate Oxidase (EC 1.4.3.5), encoded by 1217986.3.633.peg. MetaNetX MNXR4138.
- NAD+ + Pyridoxine 5-phosphate => H+ + NADH + Pyridoxal 5-phosphate in the cytosol. pyridoxine 5-phosphate oxidase (anaerboic (EC 1.4.3.5), encoded by 1217986.3.peg.633.
- NAD+ + O-Phospho-4-hydroxy-L-threonine <=> 2-Amino-3-oxo-4-phosphonooxybutyrate + H+ + NADH in the cytosol. NAD-dependent threonine 4-phosphate dehydrogenase (EC 1.1.1.262), encoded by 1217986.3.834_6.peg. MetaNetX MNXR85368.
- 2-Amino-3-oxo-4-phosphonooxybutyrate + H+ => 3-Amino-2-oxopropyl phosphate + CO2 in the cytosol. 4-hydroxythreonine-4-phosphate dehydrogenase (EC 1.1.1.262), encoded by g.31235.CDS.973. MetaNetX MNXR85587.
- 3-Amino-2-oxopropyl phosphate + 1-deoxy-D-xylulose 5-phosphate => 2 H2O + H+ + Pyridoxine 5-phosphate + phosphate in the cytosol. pyridoxine 5-phosphate synthase (EC 2.6.99.2), encoded by 1217986.3.1312.peg. MetaNetX MNXR8716.
- ATP + Pyridoxamine => ADP + H+ + Pyridoxamine 5-phosphate in the cytosol. Pyridoxamine Kinase (EC 2.7.1.35), encoded by g.31235.CDS.1450 or g.31235.CDS.494. Rhea 25107; KEGG R02493; MetaNetX MNXR103357.
- H2O + O2 + Pyridoxamine 5-phosphate => Hydrogen peroxide + Ammonium + Pyridoxal 5-phosphate in the cytosol. Pyridoxamine 5-Phosphate Oxidase (EC 1.4.3.5), encoded by 1217986.3.peg.633. MetaNetX MNXR84084.
- ATP + Pyridoxal => ADP + H+ + Pyridoxal 5-phosphate in the cytosol. Pyridoxal Kinase (EC 2.7.1.35), encoded by g.31235.CDS.1450 or g.31235.CDS.494. Rhea 10227; KEGG R00174; MetaNetX MNXR103361.
- ATP + Pyridoxine => ADP + H+ + Pyridoxine 5-phosphate in the cytosol. Pyridoxine Kinase (EC 2.7.1.35), encoded by g.31235.CDS.1450 or g.31235.CDS.494. Rhea 25111; KEGG R01909; MetaNetX MNXR103362.

Genes: g.31235.CDS.415, g.31235.CDS.973, 1217986.3.2433.peg, 1217986.3.1233.peg, 1217986.3.633.peg, 1217986.3.peg.633, 1217986.3.peg.1312, 1217986.3.1312.peg, 1217986.3.2622_3.peg, 1217986.3.461_4.peg, 1217986.3.834_6.peg, g.31235.CDS.1450, g.31235.CDS.494